Vitamin B12 metabolism in Parabacteroides goldsteinii dnLKV18
Subsystem of AGORA 1.03 Parabacteroides goldsteinii dnLKV18, a genome-scale metabolic model of Parabacteroides goldsteinii dnLKV18. It holds 31 reactions and 28 genes.

1. Cobinamide adenyltransferase, EC 2.5.1.17
   ATP + Cobinamide + H+ <-> Adenosyl cobinamide + triphosphate(5-)  (cytosol)
   Genes: g.31352.CDS.142 or g.31352.CDS.4789

2. Adenosyl cobinamide kinase, EC 2.7.1.156
   Adenosyl cobinamide + ATP -> Adenosyl cobinamide phosphate + ADP + H+  (cytosol)
   Genes: g.31352.CDS.5679

3. Adenosyl cobinamide phosphate guanyltransferase, EC 2.7.7.62
   Adenosyl cobinamide phosphate + GTP + H+ -> Adenosine-GDP-cobinamide + Diphosphate  (cytosol)
   Genes: 1235789.3.peg.5057

4. Adenosylcobalamin 5-phosphate synthase, EC 2.7.8.26
   Adenosine-GDP-cobinamide + N1-(alpha-D-ribosyl)-5,6-dimethylbenzimidazole -> Adenosylcobalamin + GMP + H+  (cytosol)
   Genes: 1235789.3.peg.5055

5. Adenosyl cobinamide kinase (GTP)
   Adenosyl cobinamide + GTP -> Adenosyl cobinamide phosphate + GDP + H+  (cytosol)
   Genes: g.31352.CDS.5679

6. Oxygen Independent coproporphyrinogen-III oxidase, EC 1.3.98.3, 1.3.99.22
   2 S-Adenosyl-L-methionine + Coproporphyrinogen III -> 2 CO2 + 2 5-Deoxyadenosine + 2 L-methionine + Protoporphyrinogen IX  (cytosol)
   Genes: g.31352.CDS.2474

7. precorrin-3B C17-methyltransferase, EC 2.1.1.131
   S-Adenosyl-L-methionine + Precorrin 3B -> S-Adenosyl-L-homocysteine + 3 H+ + Precorrin 4  (cytosol)
   Genes: g.31352.CDS.1847

8. precorrin-4 C11-methyltransferase, EC 2.1.1.133
   S-Adenosyl-L-methionine + Precorrin 4 -> S-Adenosyl-L-homocysteine + H+ + Precorrin 5  (cytosol)
   Genes: g.31352.CDS.1596

9. precorrin-2 C20-methyltransferase, EC 2.1.1.130
   S-Adenosyl-L-methionine + dihydrosirohydrochlorin -> S-Adenosyl-L-homocysteine + H+ + Precorrin 3 A  (cytosol)
   Genes: g.31352.CDS.1742

10. precorrin-6A reductase, EC 1.3.1.54
   H+ + NADPH + Precorrin 6A -> NADP+ + Precorrin 6B  (cytosol)
   Genes: g.31352.CDS.1630

11. precorrin-6Y C5,15-methyltransferase (decarboxylating), EC 2.1.1.132
   2 S-Adenosyl-L-methionine + Precorrin 6B -> 2 S-Adenosyl-L-homocysteine + CO2 + 2 H+ + Precorrin 8  (cytosol)
   Genes: g.31352.CDS.1710 or g.31352.CDS.1710

12. precorrin-8X methylmutase, EC 5.4.99.61
   H+ + Precorrin 8 -> Hydrogenobyrinate  (cytosol)
   Genes: g.31352.CDS.1847 or g.31352.CDS.5047

13. Hydrogenobyrinate  <=> Hydrogenobyrinate a,c diamide
   2 ATP + 2 L-glutamine + H2O + Hydrogenobyrinate -> 2 ADP + 2 L-glutamate(1-) + H+ + Hydrogenobyrinate a,c diamide + Diphosphate  (cytosol)
   Genes: g.31352.CDS.645

14. alpha-ribazole 5-phosphate phosphatase, EC 3.1.3.73
   N1-(5-Phospho-alpha-D-ribosyl)-5,6-dimethylbenzimidazole + H2O -> phosphate + N1-(alpha-D-ribosyl)-5,6-dimethylbenzimidazole  (cytosol)
   Genes: g.31352.CDS.5298

15. sirohydrochlorin cobaltochelatase, EC 4.99.1.3
   Co2+ + dihydrosirohydrochlorin -> cobalt-precorrin 2 + 3 H+  (cytosol)
   Genes: 1235789.3.peg.1414

16. precorrin-2 C20-methyltransferase, EC 2.1.1.151
   S-Adenosyl-L-methionine + cobalt-precorrin 2 -> S-Adenosyl-L-homocysteine + cobalt-precorrin 3 + H+  (cytosol)
   Genes: 1235789.3.peg.1425

17. precorrin-3B C17-methyltransferase, EC 2.1.1.131
   S-Adenosyl-L-methionine + cobalt-precorrin 3 -> S-Adenosyl-L-homocysteine + cobalt-precorrin 4  (cytosol)
   Genes: 1235789.3.peg.1417 or 1235789.3.peg.1419

18. precorrin-4 C11-methyltransferase, EC 2.1.1.133
   S-Adenosyl-L-methionine + cobalt-precorrin 4 -> S-Adenosyl-L-homocysteine + cobalt-precorrin 5 + H+  (cytosol)
   Genes: 1235789.3.peg.1419

19. Precorrin-5 C1-methyltransferase, step 1
   cobalt-precorrin 5 + H2O -> acetaldehyde + Cobalt-precorrin-5b + H+  (cytosol)
   Genes: g.31352.CDS.1596

20. Precorrin-5 C1-methyltransferase, step 2
   S-Adenosyl-L-methionine + Cobalt-precorrin-5b -> S-Adenosyl-L-homocysteine + cobalt-precorrin 6  (cytosol)
   Genes: g.31352.CDS.1630

21. precorrin-6A reductase, EC 1.3.1.54
   cobalt-precorrin 6 + H+ + NADPH -> cobalt-dihydro-precorrin 6 + NADP+  (cytosol)
   Genes: 1235789.3.peg.1420

22. precorrin-6Y C5,15-methyltransferase (decarboxylating), EC 2.1.1.132
   2 S-Adenosyl-L-methionine + cobalt-dihydro-precorrin 6 -> 2 S-Adenosyl-L-homocysteine + CO2 + cobalt-precorrin 8 + H+  (cytosol)
   Genes: 1235789.3.peg.1418

23. precorrin-8X methylmutase, EC 5.4.99.60
   cobalt-precorrin 8 <-> Cobyrinate  (cytosol)
   Genes: 1235789.3.peg.1417

24. Cob(II)yrinate a,c-diamide synthase (glutamine-hydrolysing)
   2 ATP + Cobyrinate + 2 L-glutamine + H2O -> 2 ADP + Cob(II)yrinate a,c diamide + 2 L-glutamate(1-) + H+ + Diphosphate  (cytosol)
   Genes: 1235789.3.peg.410

25. cob(II)yrinic acid a,c-diamide reductase
   2 Cob(II)yrinate a,c diamide + NADH -> 2 Cob(I)yrinate a,c diamide + H+ + NAD+  (cytosol)
   Genes: 1235789.3.peg.3985 or 1235789.3.peg.414

26. cob(I)yrinic acid a,c-diamide adenosyltransferase, EC 2.5.1.17
   ATP + Cob(I)yrinate a,c diamide + H+ -> Adenosyl cobyrinate diamide + triphosphate(5-)  (cytosol)
   Genes: 1235789.3.peg.3985 or 1235789.3.peg.414

27. adenosylcobyric acid synthase (glutamine-hydrolysing), EC 6.3.5.10
   Adenosyl cobyrinate diamide + 4 ATP + 4 L-glutamine + 4 H2O -> adenosyl-cobyric acid + 4 ADP + 4 L-glutamate(1-) + 4 H+ + 4 phosphate  (cytosol)
   Genes: 1235789.3.peg.360

28. adenosylcobinamide-phosphate synthase, EC 6.3.1.10
   adenosyl-cobyric acid + 1-Aminopropan-2-ol + ATP -> Adenosyl cobinamide + ADP + H+ + phosphate  (cytosol)
   Genes: g.31352.CDS.5052

29. adenosylcobinamide-phosphate synthase, EC 6.3.1.10
   adenosyl-cobyric acid + D-1-Aminopropan-2-ol O-phosphate + ATP -> Adenosyl cobinamide phosphate + ADP + H+ + phosphate  (cytosol)
   Genes: 1235789.3.peg.5059

30. sirohydrochlorin cobaltochelatase, irreversible
   Co2+ + sirohydrochlorin -> cobalt-precorrin 2 + H+  (cytosol)
   Genes: g.31352.CDS.1292

31. threonine-phosphate decarboxylase
   H+ + L-Threonine O-3-phosphate -> D-1-Aminopropan-2-ol O-phosphate + CO2  (cytosol)
   Genes: g.31352.CDS.5299

Genes: 1235789.3.peg.5057, g.31352.CDS.5052, 1235789.3.peg.5059, 1235789.3.peg.360, g.31352.CDS.5679, 1235789.3.peg.5055, g.31352.CDS.142, g.31352.CDS.4789, 1235789.3.peg.1425, 1235789.3.peg.1417, 1235789.3.peg.1419, g.31352.CDS.1596, g.31352.CDS.1630, 1235789.3.peg.1418, 1235789.3.peg.1420, g.31352.CDS.2474, 1235789.3.peg.3985, 1235789.3.peg.414, 1235789.3.peg.410, g.31352.CDS.1847, g.31352.CDS.1742, g.31352.CDS.1710, g.31352.CDS.5047, g.31352.CDS.645, g.31352.CDS.5298, 1235789.3.peg.1414, g.31352.CDS.1292, g.31352.CDS.5299